One subsystem of Lactobacillus reuteri strain 111f (Tjmoutinho/Lactobacillus), a genome-scale metabolic model of Limosilactobacillus reuteri: 50 reactions and 36 genes.
The model file names no subsystems; reactions are grouped by the subsystem or pathway that their identifiers have in BiGG, VMH, KEGG or MetaCyc, so a group may be only a fragment of its pathway.

1. ATP:CMP phosphotransferase, EC 2.7.4.14, 2.7.4.25
   ATP + CMP + H+ <=> ADP + CDP  (cytosol)
   Genes: 1598_._334_._peg_._1645

2. 2'-Deoxycytidine diphosphate:oxidized-thioredoxin 2'-oxidoreductase, EC 1.17.4.1
   CDP + trdrd => H2O + dCDP + trdox  (cytosol)
   Genes: 1598_._334_._peg_._1762 and 1598_._334_._peg_._431 and 1598_._334_._peg_._432

3. ATP:dCDP phosphotransferase, EC 2.7.4.6
   ATP + dCDP <=> ADP + dCTP  (cytosol)
   Genes: 1598_._334_._peg_._1848

4. ATP:dCMP phosphotransferase, EC 2.7.4.14, 2.7.4.25
   ATP + H+ + dCMP <=> ADP + dCDP  (cytosol)
   Genes: 1598_._334_._peg_._1645

5. NADPH:oxidized-thioredoxin oxidoreductase, EC 1.6.4.5, 1.8.1.9
   NADPH + H+ + trdox <=> NADP + trdrd  (cytosol)
   Genes: 1598_._334_._peg_._1853 or 1598_._334_._peg_._2165

6. 2'-Deoxyuridine 5'-triphosphate:oxydized-thioredoxin 2'-oxidoreductase, EC 1.17.4.2
   CTP + trdrd => H2O + dCTP + trdox  (cytosol)
   Genes: 1598_._334_._peg_._371

7. 2'-Deoxyuridine 5'-triphosphate:oxydized-thioredoxin 2'-oxidoreductase, EC 1.17.4.2
   UTP + trdrd => H2O + dUTP + trdox  (cytosol)
   Genes: 1598_._334_._peg_._371

8. ATP:dUDP phosphotransferase, EC 2.7.4.6
   ATP + dUDP <=> ADP + dUTP  (cytosol)
   Genes: 1598_._334_._peg_._1848

9. dUTP nucleotidohydrolase, EC 3.6.1.19, 3.6.1.23
   H2O + dUTP => PPi + 2 H+ + dUMP  (cytosol)
   Genes: 1598_._334_._peg_._151

10. ATP:deoxyuridine 5'-phosphotransferase, EC 2.7.1.21
   ATP + Deoxyuridine <=> ADP + H+ + dUMP  (cytosol)
   Genes: 1598_._334_._peg_._1974

11. ATP:dUMP phosphotransferase, EC 2.7.4.4, 2.7.4.9
   ATP + H+ + dUMP <=> ADP + dUDP  (cytosol)
   Genes: 1598_._334_._peg_._1479 or 1598_._334_._peg_._1868

12. 2'-Deoxyuridine 5'-monophosphate phosphohydrolase, EC 3.1.3.5
   H2O + dUMP => Phosphate + Deoxyuridine  (cytosol)
   Genes: 1598_._334_._peg_._1075

13. deoxyuridine:orthophosphate 2-deoxy-D-ribosyltransferase, EC 2.4.2.1, 2.4.2.23, 2.4.2.3
   Phosphate + Deoxyuridine <=> Uracil + deoxyribose-1-phosphate  (cytosol)
   Genes: 1598_._334_._peg_._2018 or 1598_._334_._peg_._2019

14. 5,6-Dihydrouracil:NAD+ oxidoreductase, EC 1.3.1.1
   NAD + Hydrouracil <=> NADH + H+ + Uracil  (cytosol)
   Genes: 1598_._334_._peg_._2118

15. uracil hydro-lyase (adding D-ribose 5-phosphate;pseudouridine-5'-phosphate-forming), EC 3.2.-.-, 4.2.1.70
   Uracil + ribose-5-phosphate => H2O + Pseudouridine 5'-phosphate  (cytosol)
   Genes: 1598_._334_._peg_._799 and 1598_._334_._peg_._969

16. UMP:diphosphate phospho-alpha-D-ribosyltransferase, EC 2.4.2.9
   Uracil + PRPP => PPi + H+ + UMP  (cytosol)
   Genes: 1598_._334_._peg_._1969 and 1598_._334_._peg_._601

17. Uridine 5'-monophosphate phosphohydrolase, EC 3.1.3.5
   H2O + UMP => Phosphate + Uridine  (cytosol)
   Genes: 1598_._334_._peg_._1075

18. Uridine:phosphate alpha-D-ribosyltransferase, EC 2.4.2.2, 2.4.2.3
   Phosphate + Uridine <=> Uracil + Ribose 1-phosphate  (cytosol)
   Genes: 1598_._334_._peg_._2019

19. Cytidine:orthophosphate alpha-D-ribosyltransferase, EC 2.4.2.2
   Phosphate + Cytidine <=> Cytosine + Ribose 1-phosphate  (cytosol)
   Genes: 1598_._334_._peg_._2019

20. Cytosine aminohydrolase, EC 3.5.4.1
   H2O + H+ + Cytosine => NH3 + Uracil  (cytosol)
   Genes: 1598_._334_._peg_._1794

21. GTP:uridine 5'-phosphotransferase, EC 2.7.1.48
   GTP + Uridine <=> GDP + H+ + UMP  (cytosol)
   Genes: 1598_._334_._peg_._939

22. ATP:UMP phosphotransferase, EC 2.7.4.14, 2.7.4.22, 2.7.4.4
   ATP + H+ + UMP <=> ADP + UDP  (cytosol)
   Genes: 1598_._334_._peg_._1108 or (1598_._334_._peg_._1479 or 1598_._334_._peg_._1868)

23. ATP:uridine 5'-phosphotransferase, EC 2.7.1.48
   ATP + Uridine <=> ADP + H+ + UMP  (cytosol)
   Genes: 1598_._334_._peg_._939

24. ITP:uridine 5'-phosphotransferase, EC 2.7.1.48
   ITP + Uridine <=> H+ + IDP + UMP  (cytosol)
   Genes: 1598_._334_._peg_._939

25. ITP:cytidine 5'-phosphotransferase, EC 2.7.1.48
   ITP + Cytidine <=> CMP + H+ + IDP  (cytosol)
   Genes: 1598_._334_._peg_._1645

26. 5,10-Methylenetetrahydrofolate:dUMP C-methyltransferase, EC 2.1.1.45
   5-10-Methylenetetrahydrofolate + dUMP => dTMP + Dihydrofolate  (cytosol)
   Genes: 1598_._334_._peg_._1638

27. Thymidylate 5'-phosphohydrolase, EC 3.1.3.35, 3.1.3.5
   H2O + dTMP => Phosphate + Thymidine  (cytosol)
   Genes: 1598_._334_._peg_._1075

28. ATP:thymidine 5'-phosphotransferase, EC 2.7.1.21
   ATP + Thymidine <=> ADP + H+ + dTMP  (cytosol)
   Genes: 1598_._334_._peg_._1974

29. ATP:dTMP phosphotransferase, EC 2.7.4.12, 2.7.4.13, 2.7.4.9
   ATP + H+ + dTMP <=> ADP + dTDP  (cytosol)
   Genes: 1598_._334_._peg_._439

30. ATP:dTDP phosphotransferase, EC 2.7.4.6
   ATP + dTDP <=> ADP + TTP  (cytosol)
   Genes: 1598_._334_._peg_._1848

31. 2'-Deoxyuridine 5'-diphosphate:oxidized-thioredoxin 2'-oxidoreductase, EC 1.17.4.1
   UDP + trdrd => H2O + dUDP + trdox  (cytosol)
   Genes: 1598_._334_._peg_._1762 and 1598_._334_._peg_._431 and 1598_._334_._peg_._432

32. ATP:CDP phosphotransferase, EC 2.7.4.6
   ATP + CDP <=> ADP + CTP  (cytosol)
   Genes: 1598_._334_._peg_._1848

33. UTP:ammonia ligase(ADP-forming), EC 6.3.4.2
   ATP + NH3 + UTP <=> ADP + Phosphate + CTP + 2 H+  (cytosol)
   Genes: 1598_._334_._peg_._1820 or 1598_._334_._peg_._693

34. 2'-Deoxycytidine 5'-monophosphate phosphohydrolase, EC 3.1.3.-, 3.1.3.5
   H2O + dCMP => Phosphate + Deoxycytidine  (cytosol)
   Genes: 1598_._334_._peg_._1075

35. Deoxycytidine aminohydrolase, EC 3.5.4.14, 3.5.4.5
   H2O + H+ + Deoxycytidine => NH3 + Deoxyuridine  (cytosol)
   Genes: 1598_._334_._peg_._1471

36. dCMP aminohydrolase, EC 3.5.4.12
   H2O + H+ + dCMP => NH3 + dUMP  (cytosol)
   Genes: 1598_._334_._peg_._310

37. Orotidine-5'-phosphate:diphosphate phospho-alpha-D-ribosyl-transferase, EC 2.4.2.10
   PRPP + Orotate => PPi + H+ + Orotidylic acid  (cytosol)
   Genes: 1598_._334_._peg_._2006 or 1598_._334_._peg_._1992

38. orotidine-5'-phosphate carboxy-lyase (UMP-forming), EC 4.1.1.23
   H+ + Orotidylic acid => CO2 + UMP  (cytosol)
   Genes: 1598_._334_._peg_._2007

39. (S)-Dihydroorotate amidohydrolase, EC 3.5.2.3
   H2O + S-Dihydroorotate <=> H+ + N-Carbamoyl-L-aspartate  (cytosol)
   Genes: 1598_._334_._peg_._2009

40. Cytidine-5'-monophosphate phosphohydrolase, EC 3.1.3.5, 3.1.3.91
   H2O + CMP => Phosphate + Cytidine  (cytosol)
   Genes: 1598_._334_._peg_._1075

41. GTP:cytidine 5'-phosphotransferase, EC 2.7.1.-, 2.7.1.48
   GTP + Cytidine <=> GDP + CMP + H+  (cytosol)
   Genes: 1598_._334_._peg_._939

42. ATP:cytidine 5'-phosphotransferase, EC 2.7.1.-, 2.7.1.213, 2.7.1.48
   ATP + Cytidine <=> ADP + CMP + H+  (cytosol)
   Genes: 1598_._334_._peg_._939

43. UTP:cytidine 5'-phosphotransferase, EC 2.7.1.48
   UTP + Cytidine <=> UDP + CMP + H+  (cytosol)
   Genes: 1598_._334_._peg_._939

44. Cytidine aminohydrolase, EC 3.5.4.5
   H2O + H+ + Cytidine => NH3 + Uridine  (cytosol)
   Genes: 1598_._334_._peg_._1471

45. 5-Methylcytosine aminohydrolase, EC 3.5.4.1
   H2O + H+ + 5-Methylcytosine => NH3 + Thymine  (cytosol)
   Genes: 1598_._334_._peg_._1794

46. 5,6-Dihydrothymine:NAD+ oxidoreductase, EC 1.3.1.1
   NAD + Dihydrothymine <=> NADH + H+ + Thymine  (cytosol)
   Genes: 1598_._334_._peg_._2118

47. hydrogen-carbonate:L-glutamine amido-ligase (ADP-forming, carbamate-phosphorylating), EC 6.3.5.5
   H2O + 2 ATP + L-Glutamine + H2CO3 => 2 ADP + Phosphate + L-Glutamate + 2 H+ + Carbamoylphosphate  (cytosol)
   Genes: 1598_._334_._peg_._800 and 1598_._334_._peg_._801

48. Carbamoyl-phosphate:L-aspartate carbamoyltransferase, EC 2.1.3.2
   L-Aspartate + Carbamoylphosphate => Phosphate + H+ + N-Carbamoyl-L-aspartate  (cytosol)
   Genes: 1598_._334_._peg_._2010

49. ATP:UDP phosphotransferase, EC 2.7.4.6
   ATP + UDP <=> ADP + UTP  (cytosol)
   Genes: 1598_._334_._peg_._1848

50. UTP:L-glutamine amido-ligase (ADP-forming), EC 6.3.4.2
   H2O + ATP + L-Glutamine + UTP => ADP + Phosphate + L-Glutamate + CTP + 2 H+  (cytosol)
   Genes: 1598_._334_._peg_._1820 or 1598_._334_._peg_._693

Subsystem: Pyrimidine metabolism